Thiobacillus_denitrificans_ATCC_25259_SEED_model (yw595/SEED): Reactions with no subsystem (part 1 of 3)
Organism: Thiobacillus denitrificans ATCC 25259
542 reactions and 218 genes.

- H2O [cytosol] + ATP [cytosol] + L-Methionine S-oxide [extracellular] → ADP [cytosol] + Phosphate [cytosol] + H+ [cytosol] + L-Methionine S-oxide [cytosol]. L-methionine S-oxide transport via ABC system, encoded by (peg.1189) or (peg.1997) or (peg.313).
- H2O + L-Methionine + trdox ⇌ L-Methionine S-oxide + trdrd in the cytosol. L-methionine:oxidized-thioredoxin S-oxidoreductase (EC 1.8.4.13), encoded by (peg.233) or (peg.2705).
- GDP + trdrd → H2O + dGDP + trdox in the cytosol. Ribonucleotide reductase: GDP (EC 1.17.4.1), encoded by peg.2073 and peg.2074.
- ATP + dGDP ⇌ ADP + dGTP in the cytosol. ATP:nucleoside-diphosphate phosphatransferase (EC 2.7.4.6), encoded by peg.392.
- 34.7965 H2O + 40.1701 ATP + 0.00389105 NAD + 0.00389105 NADP + 0.00389105 CoA + 0.00389105 FAD + 0.00389105 Pyridoxal phosphate + 0.00389105 S-Adenosyl-L-methionine + 0.256013 L-Glutamate + 0.00389105 Heme + 0.00389105 Mn2+ + 0.595803 Glycine + 0.00389105 Zn2+ + 0.500058 L-Alanine + 0.209101 GTP + 0.333546 L-Lysine + 0.234679 L-Aspartate + 0.00389105 GSH + 0.00389105 Sulfate + 0.288275 L-Arginine + 0.129877 CTP + 0.256013 L-Glutamine + 0.209702 L-Serine + 0.00389105 TPP + 0.00389105 Cu2+ + 0.149341 L-Methionine + 0.140267 UTP + 0.00389105 Ca2+ + 0.0551573 L-Tryptophan + 0.180562 L-Phenylalanine + 0.134251 L-Tyrosine + 0.0889802 L-Cysteine + 0.00389105 Tetrahydrofolate + 0.00389105 Cl- + 0.438657 L-Leucine + 0.00797111 dATP + 0.00389105 Putrescine + 0.0926226 L-Histidine + 0.215426 L-Proline + 0.234679 L-Asparagine + 0.00389105 Co2+ + 0.411598 L-Valine + 0.246647 L-Threonine + 0.00389105 Calomide + 0.00389105 10-Formyltetrahydrofolate + 0.00389105 K+ + 0.00389105 Riboflavin + 0.0155198 dGTP + 0.00389105 Mg_Mg + 0.00389105 Spermidine + 0.282551 L-Isoleucine + 0.00389105 5-Methyltetrahydrofolate + 0.0155198 dCTP + 0.00797111 TTP + 0.00389105 Siroheme + 0.0290879 Bactoprenyl diphosphate + 0.00389105 Fe2+ + 0.00389105 fe3 + 0.00389105 ACP + 0.0290879 core oligosaccharide lipid A + 0.020852 phosphatidylethanolamine dioctadecanoyl + 0.020852 Phosphatidylglycerol dioctadecanoyl + 0.00389105 Ubiquinone-8 + 0.0290879 Peptidoglycan polymer (n subunits) + 0.020852 Diisoheptadecanoylphosphatidylethanolamine + 0.020852 Dianteisoheptadecanoylphosphatidylethanolamine + 0.020852 Diisoheptadecanoylphosphatidylglycerol + 0.020852 Dianteisoheptadecanoylphosphatidylglycerol + Protein biosynthesis + DNA replication + RNA transcription → 40 ADP + 39.9961 Phosphate + 0.602401 PPi + 40 H+ + 0.00389105 Dimethylbenzimidazole + 0.00389105 Cobinamide + Biomass + 0.00389105 apo-ACP + 0.0290879 Peptidoglycan polymer (n-1 subunits) in the cytosol. Biomass, encoded by UNIVERSAL.
- H2O + ACP ⇌ Phosphopantetheine + apo-ACP in the cytosol. [Acyl-carrier-protein] 4'-pantetheine-phosphohydrolase (EC 3.1.4.14), encoded by GAPFILLING.
- Undecaprenyl-diphospho-N-acetylmuramoyl--N-acetylglucosamine-L-ala-D-glu-meso-2-6-diaminopimeloyl-D-ala-D-ala + Peptidoglycan polymer (n-1 subunits) ⇌ Bactoprenyl diphosphate + Peptidoglycan polymer (n subunits) in the cytosol. Peptidoglycan subunit synthesis, encoded by peg.189.
- GTP + trdrd → H2O + dGTP + trdox in the cytosol. Ribonucleotide reductase: GTP (EC 1.17.4.2), encoded by peg.1706.
- ADP + trdrd → H2O + dADP + trdox in the cytosol. Ribonucleotide reductase: ADP (EC 1.17.4.1), encoded by peg.2073 and peg.2074.
- dATP + GMP ⇌ GDP + dADP in the cytosol. guanylate kinase (GMP:dATP) (EC 2.7.4.8), encoded by (peg.1636) or (peg.33).
- ATP + dADP ⇌ ADP + dATP in the cytosol. ATP:nucleoside-diphosphate phosphatransferase (EC 2.7.4.6), encoded by peg.392.
- CDP + trdrd → H2O + dCDP + trdox in the cytosol. 2'-Deoxycytidine diphosphate:oxidized-thioredoxin 2'-oxidoreductase (EC 1.17.4.1), encoded by peg.2073 and peg.2074.
- ATP + trdrd → H2O + dATP + trdox in the cytosol. Ribonucleotide reductase: ATP (EC 1.17.4.2), encoded by peg.1706.
- UDP + trdrd → H2O + dUDP + trdox in the cytosol. 2'-Deoxyuridine 5'-diphosphate:oxidized-thioredoxin (EC 1.17.4.1), encoded by peg.2073 and peg.2074.
- ATP + dUMP ⇌ ADP + dUDP in the cytosol. ATP:dTMP phosphotransferase (EC 2.7.4.4), encoded by peg.51.
- UTP + trdrd → H2O + dUTP + trdox in the cytosol. Ribonucleotide reductase: UTP (EC 1.17.4.2), encoded by peg.1706.
- H2O2 + trdrd → 2 H2O + trdox in the cytosol. hydrogen peroxide reductase (thioredoxin) (EC 1.11.1.-), encoded by (peg.2186) or (peg.2314) or (peg.2474) or (peg.251) or (peg.2679) or (peg.379) or (peg.757).
- CTP + trdrd → H2O + dCTP + trdox in the cytosol. Ribonucleotide reductase: CTP (EC 1.17.4.2), encoded by peg.1706.
- FADH2 + Ubiquinone-8 → FAD + Ubiquinol-8 in the cytosol. succinate dehyrdogenase, encoded by peg.1182 and peg.1183 and peg.1184 and peg.1185.
- ATP + CoA + H+ + fa11 → PPi + AMP + fa11coa in the cytosol. FACOAL170(ISO) (EC 6.2.1.3), encoded by peg.2669.
- Glycerol-3-phosphate + fa11coa → CoA + 1-isoheptadecanoyl-sn-glycerol 3-phosphate in the cytosol. isoheptadecanoyl-glycerol-3-phosphate O-acyltransferase (EC 2.3.1.15), encoded by peg.1551 and peg.2455.
- fa11coa + 1-isoheptadecanoyl-sn-glycerol 3-phosphate → CoA + 1,2-diisoheptadecanoyl-sn-glycerol 3-phosphate in the cytosol. isoheptadecanoyl-1-acylglycerol-3-phosphate O-acyltransferase (EC 2.3.1.51), encoded by INITIALGAPFILLING.
- CTP + 1,2-diisoheptadecanoyl-sn-glycerol 3-phosphate ⇌ PPi + CDP-1,2-diisoheptadecanoylglycerol in the cytosol. isoheptadecanoyl-phosphatidate cytidylyltransferase (EC 2.7.7.41), encoded by peg.54.
- L-Serine + CDP-1,2-diisoheptadecanoylglycerol → CMP + H+ + Diisoheptadecanoylphosphatidylserine in the cytosol. isoheptadecanoyl-CDPdiacylglycerol-serine O-phosphatidyltransferase (EC 2.7.8.8), encoded by (peg.1482) or (peg.2103).
- 2 H+ + Diisoheptadecanoylphosphatidylserine ⇌ CO2 + Diisoheptadecanoylphosphatidylethanolamine in the cytosol. isoheptadecanoyl-phosphatidylserine decarboxylase (EC 4.1.1.65), encoded by peg.2104.
- Glycerol-3-phosphate + CDP-1,2-diisoheptadecanoylglycerol ⇌ CMP + Diisoheptadecanoylphosphatidylglycerophosphate in the cytosol. isoheptadecanoyl-CDPdiacylglycerol:sn-glycerol-3-phosphate 3-phosphatidyltransferase (EC 2.7.8.5), encoded by INITIALGAPFILLING.
- H2O + Diisoheptadecanoylphosphatidylglycerophosphate → Phosphate + H+ + Diisoheptadecanoylphosphatidylglycerol in the cytosol. isoheptadecanoyl-Phosphatidylglycerophosphate phosphohydrolase (EC 3.1.3.27), encoded by peg.2082.
- ATP + 1,2-Diisoheptadecanoyl-sn-glycerol ⇌ ADP + 1,2-diisoheptadecanoyl-sn-glycerol 3-phosphate in the cytosol. isoheptadecanoyl-Diacylglycerol kinase (EC 2.7.1.107), encoded by peg.122.
- CoA + 15-methyl-hexa-decanoyl-ACP ⇌ fa11coa + ACP in the cytosol. 15-methyl-hexa-decanoyl-ACP:[acyl-carrier-protein] transferase (EC 2.3.1.0), encoded by peg.1549.
- Isobutyryl-CoA + ACP ⇌ CoA + isobutyryl-ACP in the cytosol. 2-methylpropionyl-CoA:[acyl-carrier-protein] transferase (EC 2.3.1.0), encoded by peg.1549.
- H+ + Malonyl-acyl-carrierprotein- + isobutyryl-ACP → CO2 + ACP + 4-methyl-3-oxo-pentanoyl-ACP in the cytosol. 2-methylpropionyl-ACP:malonyl-[acyl-carrier-protein] C-acyltransferase (decarboxylating) (EC 2.3.1.0), encoded by peg.1547 and peg.1550.
- 2-Methylbutyryl-CoA + ACP ⇌ CoA + 2-methylbutyryl-ACP in the cytosol. 2-methylbutanoyl-CoA:[acyl-carrier-protein] transferase (EC 2.3.1.0), encoded by peg.1549.
- H+ + Malonyl-acyl-carrierprotein- + 2-methylbutyryl-ACP → CO2 + ACP + 4-methyl-3-oxo-hexanoyl-ACP in the cytosol. 4-methyl-3-oxo-hexanoyl-ACP:malonyl-[acyl-carrier-protein] C-acyltransferase (decarboxylating) (EC 2.3.1.0), encoded by peg.1547 and peg.1550.
- Isovaleryl-CoA + ACP ⇌ CoA + isovaleryl-ACP in the cytosol. 3-methylbutanoyl-CoA:[acyl-carrier-protein] transferase (EC 2.3.1.0), encoded by peg.1549.
- H+ + Malonyl-acyl-carrierprotein- + isovaleryl-ACP → CO2 + ACP + 5-methyl-3-oxo-hexanoyl-ACP in the cytosol. 3-methylbutanoyl-ACP:malonyl-[acyl-carrier-protein] C-acyltransferase (decarboxylating) (EC 2.3.1.0), encoded by peg.1547 and peg.1550.
- CoA + 14-methyl-pentadecanoyl-ACP ⇌ fa6coa + ACP in the cytosol. 14-methyl-pentadecanoyl-ACP:[acyl-carrier-protein] transferase (EC 2.3.1.0), encoded by peg.1549.
- Glycerol-3-phosphate + fa6coa → CoA + 1-isohexadecanoyl-sn-glycerol 3-phosphate in the cytosol. isohexadecanoyl-glycerol-3-phosphate O-acyltransferase (EC 2.3.1.15), encoded by peg.1551 and peg.2455.
- CoA + 12-methyl-tridecanoyl-ACP ⇌ fa1coa + ACP in the cytosol. 12-methyl-tridecanoyl-ACP:[acyl-carrier-protein] transferase (EC 2.3.1.0), encoded by peg.1549.
- Glycerol-3-phosphate + fa1coa → CoA + 1-isotetradecanoyl-sn-glycerol 3-phosphate in the cytosol. isotetradecanoyl-glycerol-3-phosphate O-acyltransferase (EC 2.3.1.15), encoded by peg.1551 and peg.2455.
- CoA + Myristoyl-ACP ⇌ Myristoyl-CoA + ACP in the cytosol. tetradecanoyl-ACP:[acyl-carrier-protein] transferase (EC 2.3.1.1), encoded by peg.1549.
- Glycerol-3-phosphate + Myristoyl-CoA → CoA + 1-tetradecanoyl-sn-glycerol 3-phosphate in the cytosol. myristoyl-glycerol-3-phosphate O-acyltransferase (EC 2.3.1.15), encoded by peg.1551 and peg.2455.
- H2O + 1-tetradecanoyl-sn-glycerol 3-phosphate ⇌ H+ + Glycerol-3-phosphate + Myristic acid in the cytosol. Lysophospholipase L1 (2-acylglycerophosphotidate, n-C14:0) (periplasm) (EC 3.1.1.5), encoded by peg.1323.
- Glycerol-3-phosphate + Tetradecenoyl-ACP → ACP + 1-tetradec-7-enoyl-sn-glycerol 3-phosphate in the cytosol. glycerol-3-phosphate acyltransferase (C14:1) (EC 2.3.1.15), encoded by peg.1551 and peg.2455.
- CoA + hexadecanoyl-acp ⇌ Palmitoyl-CoA + ACP in the cytosol. hexadecanoyl-ACP:[acyl-carrier-protein] transferase (EC 2.3.1.2), encoded by peg.1549.
- Glycerol-3-phosphate + Palmitoyl-CoA → CoA + 1-hexadecanoyl-sn-glycerol 3-phosphate in the cytosol. palmitoyl-glycerol-3-phosphate O-acyltransferase (EC 2.3.1.15), encoded by peg.1551 and peg.2455.
- H2O + 1-hexadecanoyl-sn-glycerol 3-phosphate ⇌ H+ + Glycerol-3-phosphate + Palmitate in the cytosol. Lysophospholipase L1 (2-acylglycerophosphotidate, n-C16:0) (periplasm) (EC 3.1.1.5), encoded by peg.1323.
- Glycerol-3-phosphate + Dodecanoyl-ACP → ACP + 1-dodecanoyl-sn-glycerol 3-phosphate in the cytosol. glycerol-3-phosphate acyltransferase (C12:0) (EC 2.3.1.15), encoded by peg.1551 and peg.2455.
- CoA + 13-methyl-tetra-decanoyl-ACP ⇌ fa3coa + ACP in the cytosol. 13-methyl-tetra-decanoyl-ACP:[acyl-carrier-protein] transferase (EC 2.3.1.0), encoded by peg.1549.
- Glycerol-3-phosphate + fa3coa → CoA + 1-isopentadecanoyl-sn-glycerol 3-phosphate in the cytosol. isopentadecanoyl-glycerol-3-phosphate O-acyltransferase (EC 2.3.1.15), encoded by peg.1551 and peg.2455.
- CoA + 14-methyl-hexa-decanoyl-ACP ⇌ fa12coa + ACP in the cytosol. 14-methyl-hexa-decanoyl-ACP:[acyl-carrier-protein] transferase (EC 2.3.1.0), encoded by peg.1549.
- Glycerol-3-phosphate + fa12coa → CoA + 1-anteisoheptadecanoyl-sn-glycerol 3-phosphate in the cytosol. anteisoheptadecanoyl-glycerol-3-phosphate O-acyltransferase (EC 2.3.1.15), encoded by peg.1551 and peg.2455.
- fa12coa + 1-anteisoheptadecanoyl-sn-glycerol 3-phosphate → CoA + 1,2-dianteisoheptadecanoyl-sn-glycerol 3-phosphate in the cytosol. anteisoheptadecanoyl-1-acylglycerol-3-phosphate O-acyltransferase (EC 2.3.1.51), encoded by INITIALGAPFILLING.
- ATP + 1,2-Dianteisoheptadecanoyl-sn-glycerol ⇌ ADP + 1,2-dianteisoheptadecanoyl-sn-glycerol 3-phosphate in the cytosol. anteisoheptadecanoyl-Diacylglycerol kinase (EC 2.7.1.107), encoded by peg.122.
- CTP + 1,2-dianteisoheptadecanoyl-sn-glycerol 3-phosphate ⇌ PPi + CDP-1,2-dianteisoheptadecanoylglycerol in the cytosol. anteisoheptadecanoyl-phosphatidate cytidylyltransferase (EC 2.7.7.41), encoded by peg.54.
- L-Serine + CDP-1,2-dianteisoheptadecanoylglycerol → CMP + H+ + Dianteisoheptadecanoylphosphatidylserine in the cytosol. anteisoheptadecanoyl-CDPdiacylglycerol-serine O-phosphatidyltransferase (EC 2.7.8.8), encoded by (peg.1482) or (peg.2103).
- 2 H+ + Dianteisoheptadecanoylphosphatidylserine ⇌ CO2 + Dianteisoheptadecanoylphosphatidylethanolamine in the cytosol. anteisoheptadecanoyl-phosphatidylserine decarboxylase (EC 4.1.1.65), encoded by peg.2104.
- Glycerol-3-phosphate + CDP-1,2-dianteisoheptadecanoylglycerol ⇌ CMP + Dianteisoheptadecanoylphosphatidylglycerophosphate in the cytosol. anteisoheptadecanoyl-CDPdiacylglycerol:sn-glycerol-3-phosphate 3-phosphatidyltransferase (EC 2.7.8.5), encoded by INITIALGAPFILLING.
- H2O + Dianteisoheptadecanoylphosphatidylglycerophosphate → Phosphate + H+ + Dianteisoheptadecanoylphosphatidylglycerol in the cytosol. anteisoheptadecanoyl-Phosphatidylglycerophosphate phosphohydrolase (EC 3.1.3.27), encoded by peg.2082.
- CoA + 12-methyl-tetra-decanoyl-ACP ⇌ fa4coa + ACP in the cytosol. 12-methyl-tetra-decanoyl-ACP:[acyl-carrier-protein] transferase (EC 2.3.1.0), encoded by peg.1549.
- Glycerol-3-phosphate + fa4coa → CoA + 1-anteisopentadecanoyl-sn-glycerol 3-phosphate in the cytosol. anteisopentadecanoyl-glycerol-3-phosphate O-acyltransferase (EC 2.3.1.15), encoded by peg.1551 and peg.2455.
- CoA + Octodecanoyl-ACP ⇌ strcoa + ACP in the cytosol. stearyl-ACP:[acyl-carrier-protein] transferase (EC 2.3.1.3), encoded by peg.1549.
- Glycerol-3-phosphate + strcoa → CoA + 1-octadecanoyl-sn-glycerol 3-phosphate in the cytosol. stearoyl-glycerol-3-phosphate O-acyltransferase (EC 2.3.1.15), encoded by peg.1551 and peg.2455.
- H2O + 1,2-dioctadecanoyl-sn-glycerol 3-phosphate ⇌ H+ + ocdca + 1-octadecanoyl-sn-glycerol 3-phosphate in the cytosol. Phospholipase A2 (phosphatidate, n-C18:0) (periplasm) (EC 3.1.1.4), encoded by peg.995.
- H+ [extracellular] + ocdca [extracellular] ⇌ H+ [cytosol] + ocdca [cytosol]. Octadecanoate transport via proton symport, encoded by peg.2668.
- H2O + Phosphatidylglycerol dioctadecanoyl ⇌ H+ + ocdca + 1-Acyl-sn-glycero-3-phosphoglycerol octadecanoyl in the cytosol. Phospholipase A2 (phosphatidylglycerol, n-C18:0) (periplasm) (EC 3.1.1.4), encoded by peg.995.
- ATP + CoA + H+ + ocdca → PPi + AMP + strcoa in the cytosol. fatty-acid--CoA ligase (octadecanoate) (EC 6.2.1.3), encoded by peg.2669.
- H2O + 1-Acyl-sn-glycero-3-phosphoglycerol octadecanoyl ⇌ H+ + ocdca + Glycerophosphoglycerol in the cytosol. Lysophospholipase L1 (2-acylglycerophosphoglycerol, n-C18:0) (periplasm) (EC 3.1.1.5), encoded by peg.1323.
- H2O + 2-Acyl-sn-glycero-3-phosphoethanolamine (n-C18:0) ⇌ H+ + Glycerophosphoethanolamine + ocdca in the cytosol. Lysophospholipase L2 (2-acylglycerophosphoethanolamine, n-C18:0) (EC 3.1.1.5), encoded by peg.1323.
- H2O + 2-Acyl-sn-glycero-3-phosphoethanolamine hexadec-9-enoyl ⇌ H+ + Glycerophosphoethanolamine + hexadecenoate in the cytosol. Lysophospholipase L2 (2-acylglycerophosphoethanolamine, n-C16:1) (EC 3.1.1.5), encoded by peg.1323.
- H2O + 1-Acyl-sn-glycero-3-phosphoethanolamine hexadecanoyl ⇌ H+ + Palmitate + Glycerophosphoethanolamine in the cytosol. Lysophospholipase L1 (2-acylglycerophosphoethanolamine, n-C16:0) (periplasm) (EC 3.1.1.5), encoded by peg.1323.
- H2O + 2-Acyl-sn-glycero-3-phosphoethanolamine (n-C16:0) ⇌ H+ + Palmitate + Glycerophosphoethanolamine in the cytosol. Lysophospholipase L2 (2-acylglycerophosphoethanolamine, n-C16:0) (EC 3.1.1.5), encoded by peg.1323.
- H+ [extracellular] + Palmitate [extracellular] ⇌ H+ [cytosol] + Palmitate [cytosol]. Hexadecanoate transport via proton symport, encoded by peg.2668.
- H2O + phosphatidylethanolamine dihexadecanoyl ⇌ H+ + Palmitate + 2-Acyl-sn-glycero-3-phosphoethanolamine (n-C16:0) in the cytosol. Phospholipase A1 (phosphatidylethanolamine, n-C16:0) (periplasm) (EC 3.1.1.32), encoded by peg.995.
- H2O + Phosphatidylglycerol dihexadecanoyl ⇌ H+ + Palmitate + 2-Acyl-sn-glycero-3-phosphoglycerol hexadecanoyl in the cytosol. Phospholipase A1 (phosphatidylglycerol, n-C16:0) (periplasm) (EC 3.1.1.32), encoded by peg.995.
- H2O + 1-Acyl-sn-glycero-3-phosphoglycerol hexadecanoyl ⇌ H+ + Palmitate + Glycerophosphoglycerol in the cytosol. Lysophospholipase L1 (2-acylglycerophosphoglycerol, n-C16:0) (periplasm) (EC 3.1.1.5), encoded by peg.1323.
- H2O + 1,2-dihexadecanoyl-sn-glycerol 3-phosphate ⇌ H+ + Palmitate + 2-hexadecanoyl-sn-glycerol 3-phosphate in the cytosol. Phospholipase A1 (phosphatidate, n-C16:0) (periplasm) (EC 3.1.1.32), encoded by peg.995.
- H2O + 2-Acyl-sn-glycero-3-phosphoglycerol hexadecanoyl ⇌ H+ + Palmitate + Glycerophosphoglycerol in the cytosol. Lysophospholipase L2 (2-acylglycerophosphoglycerol, n-C16:0) (EC 3.1.1.5), encoded by peg.1323.
- H2O + Phosphatidylglycerol dihexadecanoyl ⇌ H+ + Palmitate + 1-Acyl-sn-glycero-3-phosphoglycerol hexadecanoyl in the cytosol. Phospholipase A2 (phosphatidylglycerol, n-C16:0) (periplasm) (EC 3.1.1.4), encoded by peg.995.
- H2O + 1,2-dihexadecanoyl-sn-glycerol 3-phosphate ⇌ H+ + Palmitate + 1-hexadecanoyl-sn-glycerol 3-phosphate in the cytosol. Phospholipase A2 (phosphatidate, n-C16:0) (periplasm) (EC 3.1.1.4), encoded by peg.995.
- H2O + phosphatidylethanolamine dihexadecanoyl ⇌ H+ + Palmitate + 1-Acyl-sn-glycero-3-phosphoethanolamine hexadecanoyl in the cytosol. Phospholipase A2 (phosphatidylethanolamine, n-C16:0) (periplasm) (EC 3.1.1.4), encoded by peg.995.
- H2O + 2-hexadecanoyl-sn-glycerol 3-phosphate ⇌ H+ + Glycerol-3-phosphate + Palmitate in the cytosol. Lysophospholipase L2 (2-acylglycerophosphotidate, n-C16:0) (EC 3.1.1.5), encoded by peg.1323.
- H2O + 1-hexadec-9-enoyl-sn-glycerol 3-phosphate ⇌ H+ + Glycerol-3-phosphate + hexadecenoate in the cytosol. Lysophospholipase L1 (2-acylglycerophosphotidate, n-C16:1) (periplasm) (EC 3.1.1.5), encoded by peg.1323.
- H2O + 2-octadec-11-enoyl-sn-glycerol 3-phosphate ⇌ H+ + Glycerol-3-phosphate + octadecenoate in the cytosol. Lysophospholipase L2 (2-acylglycerophosphotidate, n-C18:1) (EC 3.1.1.5), encoded by peg.1323.
- H2O + 2-tetradec-7-enoyl-sn-glycerol 3-phosphate ⇌ H+ + Glycerol-3-phosphate + tetradecenoate in the cytosol. Lysophospholipase L2 (2-acylglycerophosphotidate, n-C14:1) (EC 3.1.1.5), encoded by peg.1323.
- Glycerol-3-phosphate + Octadecanoyl-ACP → ACP + 1-octadecanoyl-sn-glycerol 3-phosphate in the cytosol. glycerol-3-phosphate acyltransferase (C18:0) (EC 2.3.1.15), encoded by peg.1551 and peg.2455.
- H2O + 1-octadecanoyl-sn-glycerol 3-phosphate ⇌ H+ + Glycerol-3-phosphate + ocdca in the cytosol. Lysophospholipase L1 (2-acylglycerophosphotidate, n-C18:0) (periplasm) (EC 3.1.1.5), encoded by peg.1323.
- Glycerol-3-phosphate + Myristoyl-ACP → ACP + 1-tetradecanoyl-sn-glycerol 3-phosphate in the cytosol. glycerol-3-phosphate acyltransferase (C14:0) (EC 2.3.1.15), encoded by peg.1551 and peg.2455.
- H2O + 1,2-ditetradecanoyl-sn-glycerol 3-phosphate ⇌ H+ + Myristic acid + 1-tetradecanoyl-sn-glycerol 3-phosphate in the cytosol. Phospholipase A2 (phosphatidate, n-C14:0) (periplasm) (EC 3.1.1.4), encoded by peg.995.
- H2O + 1-Acyl-sn-glycero-3-phosphoglycerol tetradecanoyl ⇌ H+ + Glycerophosphoglycerol + Myristic acid in the cytosol. Lysophospholipase L1 (2-acylglycerophosphoglycerol, n-C14:0) (periplasm) (EC 3.1.1.5), encoded by peg.1323.
- H2O + 2-Acyl-sn-glycero-3-phosphoglycerol octadec-11-enoyl ⇌ H+ + Glycerophosphoglycerol + octadecenoate in the cytosol. Lysophospholipase L2 (2-acylglycerophosphoglycerol, n-C18:1) (EC 3.1.1.5), encoded by peg.1323.
- H2O + Glycerophosphoglycerol ⇌ Glycerol-3-phosphate + Glycerol in the cytosol. Glycerophosphodiester phosphodiesterase (Glycerophosphoglycerol) (EC 3.1.4.46), encoded by peg.2764.
- H2O + 2-tetradecanoyl-sn-glycerol 3-phosphate ⇌ H+ + Glycerol-3-phosphate + Myristic acid in the cytosol. Lysophospholipase L2 (2-acylglycerophosphotidate, n-C14:0) (EC 3.1.1.5), encoded by peg.1323.
- H2O + 2-dodecanoyl-sn-glycerol 3-phosphate ⇌ H+ + Glycerol-3-phosphate + ddca in the cytosol. Lysophospholipase L2 (2-acylglycerophosphotidate, n-C12:0) (EC 3.1.1.5), encoded by peg.1323.
- H2O + 1-tetradec-7-enoyl-sn-glycerol 3-phosphate ⇌ H+ + Glycerol-3-phosphate + tetradecenoate in the cytosol. Lysophospholipase L1 (2-acylglycerophosphotidate, n-C14:1) (periplasm) (EC 3.1.1.5), encoded by peg.1323.
- Glycerol-3-phosphate + Hexadecenoyl-ACP → ACP + 1-hexadec-9-enoyl-sn-glycerol 3-phosphate in the cytosol. glycerol-3-phosphate acyltransferase (C16:1) (EC 2.3.1.15), encoded by peg.1551 and peg.2455.
- H2O + 1,2-dihexadec-9-enoyl-sn-glycerol 3-phosphate ⇌ H+ + hexadecenoate + 1-hexadec-9-enoyl-sn-glycerol 3-phosphate in the cytosol. Phospholipase A2 (phosphatidate, n-C16:1) (periplasm) (EC 3.1.1.4), encoded by peg.995.
- H2O + 1-Acyl-sn-glycero-3-phosphoethanolamine hexadec-9-enoyl ⇌ H+ + Glycerophosphoethanolamine + hexadecenoate in the cytosol. Lysophospholipase L1 (2-acylglycerophosphoethanolamine, n-C16:1) (periplasm) (EC 3.1.1.5), encoded by peg.1323.
- H2O + L-2-Lysophosphatidylethanolamine ⇌ H+ + Glycerophosphoethanolamine + octadecenoate in the cytosol. Lysophospholipase L1 (2-acylglycerophosphoethanolamine, n-C18:1) (periplasm) (EC 3.1.1.5), encoded by peg.1323.
- H2O + 2-Acyl-sn-glycero-3-phosphoethanolamine octadec-11-enoyl ⇌ H+ + Glycerophosphoethanolamine + octadecenoate in the cytosol. Lysophospholipase L2 (2-acylglycerophosphoethanolamine, n-C18:1) (EC 3.1.1.5), encoded by peg.1323.
- H2O + 1-Acyl-sn-glycero-3-phosphoethanolamine tetradecanoyl ⇌ H+ + Glycerophosphoethanolamine + Myristic acid in the cytosol. Lysophospholipase L1 (2-acylglycerophosphoethanolamine, n-C14:0) (periplasm) (EC 3.1.1.5), encoded by peg.1323.
- H2O + 2-Acyl-sn-glycero-3-phosphoethanolamine tetradecanoyl ⇌ H+ + Glycerophosphoethanolamine + Myristic acid in the cytosol. Lysophospholipase L2 (2-acylglycerophosphoethanolamine, n-C14:0) (EC 3.1.1.5), encoded by peg.1323.
- H2O + 1-Acyl-sn-glycero-3-phosphoethanolamine tetradec-7-enoyl ⇌ H+ + Glycerophosphoethanolamine + tetradecenoate in the cytosol. Lysophospholipase L1 (2-acylglycerophosphoethanolamine, n-C14:1) (periplasm) (EC 3.1.1.5), encoded by peg.1323.
- H2O + 2-Acyl-sn-glycero-3-phosphoethanolamine dodecanoyl ⇌ H+ + Glycerophosphoethanolamine + ddca in the cytosol. Lysophospholipase L2 (2-acylglycerophosphoethanolamine, n-C12:0) (EC 3.1.1.5), encoded by peg.1323.
- H2O + 1-Acyl-sn-glycero-3-phosphoethanolamine dodecanoyl ⇌ H+ + Glycerophosphoethanolamine + ddca in the cytosol. Lysophospholipase L1 (2-acylglycerophosphoethanolamine, n-C12:0) (periplasm) (EC 3.1.1.5), encoded by peg.1323.
- H2O + 2-Acyl-sn-glycero-3-phosphoethanolamine tetradec-7-enoyl ⇌ H+ + Glycerophosphoethanolamine + tetradecenoate in the cytosol. Lysophospholipase L2 (2-acylglycerophosphoethanolamine, n-C14:1) (EC 3.1.1.5), encoded by peg.1323.
- H2O + 1,2-ditetradec-7-enoyl-sn-glycerol 3-phosphate ⇌ H+ + tetradecenoate + 1-tetradec-7-enoyl-sn-glycerol 3-phosphate in the cytosol. Phospholipase A2 (phosphatidate, n-C14:1) (periplasm) (EC 3.1.1.4), encoded by peg.995.
- H2O + Phosphatidylglycerol ditetradec-7-enoyl ⇌ H+ + tetradecenoate + 2-Acyl-sn-glycero-3-phosphoglycerol tetradec-7-enoyl in the cytosol. Phospholipase A1 (phosphatidylglycerol, n-C14:1) (periplasm) (EC 3.1.1.32), encoded by peg.995.
- H2O + 1,2-ditetradec-7-enoyl-sn-glycerol 3-phosphate ⇌ H+ + tetradecenoate + 2-tetradec-7-enoyl-sn-glycerol 3-phosphate in the cytosol. Phospholipase A1 (phosphatidate, n-C14:1) (periplasm) (EC 3.1.1.32), encoded by peg.995.
- H2O + phosphatidylethanolamine ditetradec-7-enoyl ⇌ H+ + tetradecenoate + 2-Acyl-sn-glycero-3-phosphoethanolamine tetradec-7-enoyl in the cytosol. Phospholipase A1 (phosphatidylethanolamine, n-C14:1) (periplasm) (EC 3.1.1.32), encoded by peg.995.
- H2O + phosphatidylethanolamine ditetradec-7-enoyl ⇌ H+ + tetradecenoate + 1-Acyl-sn-glycero-3-phosphoethanolamine tetradec-7-enoyl in the cytosol. Phospholipase A2 (phosphatidylethanolamine, n-C14:1) (periplasm) (EC 3.1.1.4), encoded by peg.995.
- H2O + Phosphatidylglycerol ditetradec-7-enoyl ⇌ H+ + tetradecenoate + 1-Acyl-sn-glycero-3-phosphoglycerol tetradec-7-enoyl in the cytosol. Phospholipase A2 (phosphatidylglycerol, n-C14:1) (periplasm) (EC 3.1.1.4), encoded by peg.995.
- H2O + 2-Acyl-sn-glycero-3-phosphoglycerol tetradec-7-enoyl ⇌ H+ + Glycerophosphoglycerol + tetradecenoate in the cytosol. Lysophospholipase L2 (2-acylglycerophosphoglycerol, n-C14:1) (EC 3.1.1.5), encoded by peg.1323.
- H2O + 1-Acyl-sn-glycero-3-phosphoglycerol dodecanoyl ⇌ H+ + ddca + Glycerophosphoglycerol in the cytosol. Lysophospholipase L1 (2-acylglycerophosphoglycerol, n-C12:0) (periplasm) (EC 3.1.1.5), encoded by peg.1323.
- H2O + phosphatidylethanolamine didodecanoyl ⇌ H+ + ddca + 2-Acyl-sn-glycero-3-phosphoethanolamine dodecanoyl in the cytosol. Phospholipase A1 (phosphatidylethanolamine, n-C12:0) (periplasm) (EC 3.1.1.32), encoded by peg.995.
- H2O + phosphatidylethanolamine didodecanoyl ⇌ H+ + ddca + 1-Acyl-sn-glycero-3-phosphoethanolamine dodecanoyl in the cytosol. Phospholipase A2 (phosphatidylethanolamine, n-C12:0) (periplasm) (EC 3.1.1.4), encoded by peg.995.
- H2O + 1,2-didodecanoyl-sn-glycerol 3-phosphate ⇌ H+ + ddca + 2-dodecanoyl-sn-glycerol 3-phosphate in the cytosol. Phospholipase A1 (phosphatidate, n-C12:0) (periplasm) (EC 3.1.1.32), encoded by peg.995.
- H2O + Phosphatidylglycerol didodecanoyl ⇌ H+ + ddca + 1-Acyl-sn-glycero-3-phosphoglycerol dodecanoyl in the cytosol. Phospholipase A2 (phosphatidylglycerol, n-C12:0) (periplasm) (EC 3.1.1.4), encoded by peg.995.
- H2O + 1-dodecanoyl-sn-glycerol 3-phosphate ⇌ H+ + Glycerol-3-phosphate + ddca in the cytosol. Lysophospholipase L1 (2-acylglycerophosphotidate, n-C12:0) (periplasm) (EC 3.1.1.5), encoded by peg.1323.
- H2O + 2-hexadec-9-enoyl-sn-glycerol 3-phosphate ⇌ H+ + Glycerol-3-phosphate + hexadecenoate in the cytosol. Lysophospholipase L2 (2-acylglycerophosphotidate, n-C16:1) (EC 3.1.1.5), encoded by peg.1323.
- H2O + 1-octadec-11-enoyl-sn-glycerol 3-phosphate ⇌ H+ + Glycerol-3-phosphate + octadecenoate in the cytosol. Lysophospholipase L1 (2-acylglycerophosphotidate, n-C18:1) (periplasm) (EC 3.1.1.5), encoded by peg.1323.
- Glycerol-3-phosphate + Octadecenoyl-ACP → ACP + 1-octadec-11-enoyl-sn-glycerol 3-phosphate in the cytosol. glycerol-3-phosphate acyltransferase (C18:1) (EC 2.3.1.15), encoded by peg.1551 and peg.2455.
- H2O + 1,2-dioctadec-11-enoyl-sn-glycerol 3-phosphate ⇌ H+ + octadecenoate + 1-octadec-11-enoyl-sn-glycerol 3-phosphate in the cytosol. Phospholipase A2 (phosphatidate, n-C18:1) (periplasm) (EC 3.1.1.4), encoded by peg.995.
- H2O + Phosphatidylglycerol dioctadec-11-enoyl ⇌ H+ + octadecenoate + 1-Acyl-sn-glycero-3-phosphoglycerol octadec-11-enoyl in the cytosol. Phospholipase A2 (phosphatidylglycerol, n-C18:1) (periplasm) (EC 3.1.1.4), encoded by peg.995.
- ATP + CoA + H+ + octadecenoate → PPi + AMP + Octadecenoyl-CoA in the cytosol. fatty-acid--CoA ligase (octadecenoate) (EC 6.2.1.3), encoded by peg.2669.
- H2O + 1-Acyl-sn-glycero-3-phosphoglycerol octadec-11-enoyl ⇌ H+ + Glycerophosphoglycerol + octadecenoate in the cytosol. Lysophospholipase L1 (2-acylglycerophosphoglycerol, n-C18:1) (periplasm) (EC 3.1.1.5), encoded by peg.1323.
- H2O + 1-Acyl-sn-glycero-3-phosphoglycerol hexadec-9-enoyl ⇌ H+ + Glycerophosphoglycerol + hexadecenoate in the cytosol. Lysophospholipase L1 (2-acylglycerophosphoglycerol, n-C16:1) (periplasm) (EC 3.1.1.5), encoded by peg.1323.
- H2O + 2-Acyl-sn-glycero-3-phosphoglycerol tetradecanoyl ⇌ H+ + Glycerophosphoglycerol + Myristic acid in the cytosol. Lysophospholipase L2 (2-acylglycerophosphoglycerol, n-C14:0) (EC 3.1.1.5), encoded by peg.1323.
- H2O + 2-Acyl-sn-glycero-3-phosphoglycerol octadecanoyl ⇌ H+ + ocdca + Glycerophosphoglycerol in the cytosol. Lysophospholipase L2 (2-acylglycerophosphoglycerol, n-C18:0) (EC 3.1.1.5), encoded by peg.1323.
- H2O + 1,2-dioctadecanoyl-sn-glycerol 3-phosphate ⇌ H+ + ocdca + 2-octadecanoyl-sn-glycerol 3-phosphate in the cytosol. Phospholipase A1 (phosphatidate, n-C18:0) (periplasm) (EC 3.1.1.32), encoded by peg.995.
- H2O + Phosphatidylglycerol dioctadecanoyl ⇌ H+ + ocdca + 2-Acyl-sn-glycero-3-phosphoglycerol octadecanoyl in the cytosol. Phospholipase A1 (phosphatidylglycerol, n-C18:0) (periplasm) (EC 3.1.1.32), encoded by peg.995.
- H2O + 2-octadecanoyl-sn-glycerol 3-phosphate ⇌ H+ + Glycerol-3-phosphate + ocdca in the cytosol. Lysophospholipase L2 (2-acylglycerophosphotidate, n-C18:0) (EC 3.1.1.5), encoded by peg.1323.
- Glycerol-3-phosphate + Palmitoyl-ACP → ACP + 1-hexadecanoyl-sn-glycerol 3-phosphate in the cytosol. glycerol-3-phosphate acyltransferase (C16:0) (EC 2.3.1.15), encoded by peg.1551 and peg.2455.
- H2O + phosphatidylethanolamine dioctadecanoyl ⇌ H+ + ocdca + 2-Acyl-sn-glycero-3-phosphoethanolamine (n-C18:0) in the cytosol. Phospholipase A1 (phosphatidylethanolamine, n-C18:0) (periplasm) (EC 3.1.1.32), encoded by peg.995.
- H2O + phosphatidylethanolamine dioctadecanoyl ⇌ 3 H+ + ocdca + L-2-Lysophosphatidylethanolamine in the cytosol. Phospholipase A2 (phosphatidylethanolamine, n-C18:0) (periplasm) (EC 3.1.1.4), encoded by peg.995.
- H2O + H+ + L-2-Lysophosphatidylethanolamine → Glycerophosphoethanolamine + ocdca in the cytosol. Lysophospholipase L1 (2-acylglycerophosphoethanolamine, n-C18:0) (periplasm) (EC 3.1.1.5), encoded by peg.1323.
- H2O + phosphatidylethanolamine dioctadec-11-enoyl ⇌ H+ + L-2-Lysophosphatidylethanolamine + octadecenoate in the cytosol. Phospholipase A2 (phosphatidylethanolamine, n-C18:1) (periplasm) (EC 3.1.1.4), encoded by peg.995.
- H2O + Phosphatidylglycerol dioctadec-11-enoyl ⇌ H+ + octadecenoate + 2-Acyl-sn-glycero-3-phosphoglycerol octadec-11-enoyl in the cytosol. Phospholipase A1 (phosphatidylglycerol, n-C18:1) (periplasm) (EC 3.1.1.32), encoded by peg.995.
- H2O + phosphatidylethanolamine dioctadec-11-enoyl ⇌ H+ + octadecenoate + 2-Acyl-sn-glycero-3-phosphoethanolamine octadec-11-enoyl in the cytosol. Phospholipase A1 (phosphatidylethanolamine, n-C18:1) (periplasm) (EC 3.1.1.32), encoded by peg.995.
- H2O + 1,2-dioctadec-11-enoyl-sn-glycerol 3-phosphate ⇌ H+ + octadecenoate + 2-octadec-11-enoyl-sn-glycerol 3-phosphate in the cytosol. Phospholipase A1 (phosphatidate, n-C18:1) (periplasm) (EC 3.1.1.32), encoded by peg.995.
- H2O + 2-Acyl-sn-glycero-3-phosphoglycerol dodecanoyl ⇌ H+ + ddca + Glycerophosphoglycerol in the cytosol. Lysophospholipase L2 (2-acylglycerophosphoglycerol, n-C12:0) (EC 3.1.1.5), encoded by peg.1323.
- H2O + Phosphatidylglycerol didodecanoyl ⇌ H+ + ddca + 2-Acyl-sn-glycero-3-phosphoglycerol dodecanoyl in the cytosol. Phospholipase A1 (phosphatidylglycerol, n-C12:0) (periplasm) (EC 3.1.1.32), encoded by peg.995.
- H2O + 1,2-didodecanoyl-sn-glycerol 3-phosphate ⇌ H+ + ddca + 1-dodecanoyl-sn-glycerol 3-phosphate in the cytosol. Phospholipase A2 (phosphatidate, n-C12:0) (periplasm) (EC 3.1.1.4), encoded by peg.995.
- H2O + 2-Acyl-sn-glycero-3-phosphoglycerol hexadec-9-enoyl ⇌ H+ + Glycerophosphoglycerol + hexadecenoate in the cytosol. Lysophospholipase L2 (2-acylglycerophosphoglycerol, n-C16:1) (EC 3.1.1.5), encoded by peg.1323.
- H2O + 1-Acyl-sn-glycero-3-phosphoglycerol tetradec-7-enoyl ⇌ H+ + Glycerophosphoglycerol + tetradecenoate in the cytosol. Lysophospholipase L1 (2-acylglycerophosphoglycerol, n-C14:1) (periplasm) (EC 3.1.1.5), encoded by peg.1323.
- H2O + phosphatidylethanolamine dihexadec-9enoyl ⇌ H+ + hexadecenoate + 2-Acyl-sn-glycero-3-phosphoethanolamine hexadec-9-enoyl in the cytosol. Phospholipase A1 (phosphatidylethanolamine, n-C16:1) (periplasm) (EC 3.1.1.32), encoded by peg.995.
- H2O + 1,2-dihexadec-9-enoyl-sn-glycerol 3-phosphate ⇌ H+ + hexadecenoate + 2-hexadec-9-enoyl-sn-glycerol 3-phosphate in the cytosol. Phospholipase A1 (phosphatidate, n-C16:1) (periplasm) (EC 3.1.1.32), encoded by peg.995.
- H2O + Phosphatidylglycerol dihexadec-9-enoyl ⇌ H+ + hexadecenoate + 2-Acyl-sn-glycero-3-phosphoglycerol hexadec-9-enoyl in the cytosol. Phospholipase A1 (phosphatidylglycerol, n-C16:1) (periplasm) (EC 3.1.1.32), encoded by peg.995.
- ATP + CoA + H+ + hexadecenoate → PPi + AMP + Hexadecenoyl-CoA in the cytosol. fatty-acid--CoA ligase (hexadecenoate), peroxisomal (EC 6.2.1.3), encoded by peg.2669.
- H2O + phosphatidylethanolamine dihexadec-9enoyl ⇌ H+ + hexadecenoate + 1-Acyl-sn-glycero-3-phosphoethanolamine hexadec-9-enoyl in the cytosol. Phospholipase A2 (phosphatidylethanolamine, n-C16:1) (periplasm) (EC 3.1.1.4), encoded by peg.995.
- H2O + Phosphatidylglycerol dihexadec-9-enoyl ⇌ H+ + hexadecenoate + 1-Acyl-sn-glycero-3-phosphoglycerol hexadec-9-enoyl in the cytosol. Phospholipase A2 (phosphatidylglycerol, n-C16:1) (periplasm) (EC 3.1.1.4), encoded by peg.995.
- H2O + phosphatidylethanolamine ditetradecanoyl ⇌ H+ + Myristic acid + 1-Acyl-sn-glycero-3-phosphoethanolamine tetradecanoyl in the cytosol. Phospholipase A2 (phosphatidylethanolamine, n-C14:0) (periplasm) (EC 3.1.1.4), encoded by peg.995.
- H2O + 1,2-ditetradecanoyl-sn-glycerol 3-phosphate ⇌ H+ + Myristic acid + 2-tetradecanoyl-sn-glycerol 3-phosphate in the cytosol. Phospholipase A1 (phosphatidate, n-C14:0) (periplasm) (EC 3.1.1.32), encoded by peg.995.
- H2O + Phosphatidylglycerol ditetradecanoyl ⇌ H+ + Myristic acid + 1-Acyl-sn-glycero-3-phosphoglycerol tetradecanoyl in the cytosol. Phospholipase A2 (phosphatidylglycerol, n-C14:0) (periplasm) (EC 3.1.1.4), encoded by peg.995.
- H2O + phosphatidylethanolamine ditetradecanoyl ⇌ H+ + Myristic acid + 2-Acyl-sn-glycero-3-phosphoethanolamine tetradecanoyl in the cytosol. Phospholipase A1 (phosphatidylethanolamine, n-C14:0) (periplasm) (EC 3.1.1.32), encoded by peg.995.
- H2O + Phosphatidylglycerol ditetradecanoyl ⇌ H+ + Myristic acid + 2-Acyl-sn-glycero-3-phosphoglycerol tetradecanoyl in the cytosol. Phospholipase A1 (phosphatidylglycerol, n-C14:0) (periplasm) (EC 3.1.1.32), encoded by peg.995.
- H+ [extracellular] + Myristic acid [extracellular] ⇌ H+ [cytosol] + Myristic acid [cytosol]. Tetradecanoate transport via proton symport, encoded by peg.2668.
- ATP + CoA + H+ + Myristic acid → PPi + AMP + Myristoyl-CoA in the cytosol. fatty-acid--CoA ligase (tetradecanoate) (EC 6.2.1.3), encoded by peg.2669.
- NADPH + H+ + 5-methyl-3-oxo-hexanoyl-ACP ⇌ NADP + 5-methyl-3-hydroxy-hexanoyl-ACP in the cytosol. 5-methyl-3-oxo-hexanoyl-ACP:NADP+ oxidoreductase (EC 1.1.1.0), encoded by (peg.1548) or (peg.1983).
- 5-methyl-3-hydroxy-hexanoyl-ACP ⇌ H2O + 5-methyl-trans-hex-2-enoyl-ACP in the cytosol. 5-methyl-3-hydroxy-hexanoyl-ACP hydro-lyase (EC 4.2.1.0), encoded by peg.103.
- NADH + H+ + 5-methyl-trans-hex-2-enoyl-ACP → NAD + 5-methyl-hexanoyl-ACP in the cytosol. 5-methyl-trans-hex-2-enoyl-ACP:NAD+ oxidoreductase (A-specific) (EC 1.3.1.0), encoded by peg.1769.
- H+ + Malonyl-acyl-carrierprotein- + 5-methyl-hexanoyl-ACP → CO2 + ACP + 7-methyl-3-oxo-octanoyl-ACP in the cytosol. 5-methyl-hexanoyl-ACP:malonyl-[acyl-carrier-protein] C-acyltransferase (decarboxylating) (EC 2.3.1.0), encoded by peg.1547 and peg.1550.
- NADPH + H+ + 7-methyl-3-oxo-octanoyl-ACP ⇌ NADP + 7-methyl-3-hydroxy-octanoyl-ACP in the cytosol. 7-methyl-3-oxo-octanoyl-ACP:NADP+ oxidoreductase (EC 1.1.1.0), encoded by (peg.1548) or (peg.1983).
- 7-methyl-3-hydroxy-octanoyl-ACP ⇌ H2O + 7-methyl-trans-oct-2-enoyl-ACP in the cytosol. 7-methyl-3-hydroxy-octanoyl-ACP hydro-lyase (EC 4.2.1.0), encoded by peg.103.
- NADH + H+ + 7-methyl-trans-oct-2-enoyl-ACP → NAD + 7-methyl-octanoyl-ACP in the cytosol. 7-methyl-trans-oct-2-enoyl-ACP:NAD+ oxidoreductase (A-specific) (EC 1.3.1.0), encoded by peg.1769.
- H+ + Malonyl-acyl-carrierprotein- + 7-methyl-octanoyl-ACP → CO2 + ACP + 9-methyl-3-oxo-decanoyl-ACP in the cytosol. 7-methyl-octanoyl-ACP:malonyl-[acyl-carrier-protein] C-acyltransferase (decarboxylating) (EC 2.3.1.0), encoded by peg.1547 and peg.1550.
- NADPH + H+ + 9-methyl-3-oxo-decanoyl-ACP ⇌ NADP + 9-methyl-3-hydroxy-decanoyl-ACP in the cytosol. 9-methyl-3-oxo-decanoyl-ACP:NADP+ oxidoreductase (EC 1.1.1.0), encoded by (peg.1548) or (peg.1983).
- 9-methyl-3-hydroxy-decanoyl-ACP ⇌ H2O + 9-methyl-trans-dec-2-enoyl-ACP in the cytosol. 9-methyl-3-hydroxy-decanoyl-ACP hydro-lyase (EC 4.2.1.0), encoded by peg.103.
- NADH + H+ + 9-methyl-trans-dec-2-enoyl-ACP → NAD + 9-methyl-decanoyl-ACP in the cytosol. 9-methyl-trans-dec-2-enoyl-ACP:NAD+ oxidoreductase (A-specific) (EC 1.3.1.0), encoded by peg.1769.